RNA degradation - Dehalococcoides mccartyi GY50
KEGG pathway dmg03018
Organism: Dehalococcoides mccartyi GY50 (Prokaryotes > Bacteria > Chloroflexota > Dehalococcoides)
Genes are placed on KEGG's reference pathway by orthology. The organism may not use every step.
Class: Genetic Information Processing > Folding, sorting and degradation

Genes:
  eno (GY50_0521): enolase [K01689; EC 4.2.1.11]
  pnp (GY50_0852): polyribonucleotide nucleotidyltransferase [K00962; EC 2.7.7.8]
  deaD (GY50_0196): ATP-dependent RNA helicase DeaD [K11927; EC 5.6.2.7]
  rho (GY50_1245): transcription termination factor Rho [K03628]
  GY50_1502: metal dependent phosphohydrolase [K18682; EC 3.1.-.-]
  GY50_0363: metallo-beta-lactamase [K12574; EC 3.1.-.-]
  dnaK (GY50_1237): molecular chaperone DnaK family [K04043]
  groEL (GY50_1266): chaperonin GroEL (HSP60) [K04077; EC 5.6.1.7]
  GY50_0262: poly(A) polymerase [K00970; EC 2.7.7.19]
